Model Exported from COBRA Toolbox (emilpaulitz/PCM), a genome-scale metabolic model of an organism or community that the file does not name: subsystems with one or two reactions (part 3 of 3)

Biosynthesis of unsaturated fatty acids
- NADPH + H+, proton + 3-Oxostearoyl-CoA => NADP+ + 3-Hydroxyoctadecanoyl-CoA in the chloroplast. 3-hydroxyoctadecanoyl-CoA:NADP+ oxidoreductase (EC 1.1.1.330), encoded by lcl_NC_048263.1_prot_XP_034589669.1_1941 or lcl_NC_048266.1_prot_XP_034591491.1_2804. Evidence and GPR from Uniprot or BRENDA

Retinol metabolism
- NADP+ + Retinol => NADPH + H+, proton + Retinal in the chloroplast. retinol: NADP+ oxidoreductase (EC 1.1.1.300), encoded by lcl_NC_048270.1_prot_XP_034569217.1_673 or lcl_NC_048270.1_prot_XP_034569218.1_674. Evidence and GPR from Uniprot or BRENDA

MetaCyc:hexaprenyl diphosphate biosynthesis
- 3 H+, proton + 3 [PR0101] Isopentenyl_diphosphate + [PR010301] trans_trans-Farnesyl_diphosphate => 3 Diphosphate, Pyrophosphate + all-trans-Hexaprenyl diphosphate in the chloroplast. (2E,6E)-farnesyl-diphosphate:isopentenyl-diphosphate farnesyltranstransferase (adding 3 isopentenyl units) (EC 2.5.1.83), encoded by lcl_NC_048265.1_prot_XP_034585332.1_3335. Evidence and GPR from Uniprot or BRENDA

MetaCyc:homocysteine and cysteine interconversion
- Serine + Homocysteine <=> H2O, water + Cystathionine in the chloroplast. L-serine hydro-lyase (adding homocysteine; L-cystathionine-forming) (EC 4.2.1.22), encoded by lcl_NC_048267.1_prot_XP_034596753.1_720 or lcl_NC_048271.1_prot_XP_034577149.1_1240. Evidence and GPR from Uniprot or BRENDA

MetaCyc:heptaprenyl diphosphate biosynthesis
- 3 H+, proton + 4 [PR0101] Isopentenyl_diphosphate + [PR010301] trans_trans-Farnesyl_diphosphate => 4 Diphosphate, Pyrophosphate + all-trans-Heptaprenyl diphosphate in the chloroplast. (2E,6E)-farnesyl-diphosphate:isopentenyl-diphosphate farnesyltranstransferase (adding 4 isopentenyl units) (EC 2.5.1.30), encoded by lcl_NC_048265.1_prot_XP_034585332.1_3335. Evidence and GPR from Uniprot or BRENDA

Phosphonate and phosphinate metabolism
- 2-Phosphinomethylmalate => 3-Phosphinomethylmalate in the chloroplast. 2-phosphinomethylmalate hydro-lyase [3-phosphinomethylmalate-forming]; (EC 4.2.1.166), encoded by lcl_NC_048268.1_prot_XP_034599715.1_452 or lcl_NC_048271.1_prot_XP_034574104.1_6239. Evidence and GPR from Uniprot or BRENDA
- H2O, water + alpha-D-Ribose 1,2-cyclic phosphate 5-phosphate => D-Ribose 1,5-bisphosphate in the chloroplast. 5-phospho-alpha-D-ribose 1,2-cyclic phosphate 2-phosphohydrolase (alpha-D-ribose 1,5-bisphosphate-forming) (EC 3.1.4.55), encoded by Potri.003G040200 or Potri.011G081600 or Potri.003G036800. Evidence and GPR from Uniprot or BRENDA

Steroid degradation
- Adenosine 5-triphosphate + CoA + 3 H+, proton + 3-[(3aS,4S,7aS)-7a-Methyl-1,5-dioxo-octahydro-1H-inden-4-yl]propanoate => Diphosphate, Pyrophosphate + Adenosine 5-monophosphate + 3-[(3aS,4S,7aS)-7a-Methyl-1,5-dioxo-octahydro-1H-inden-4-yl]propanoyl-CoA in the chloroplast. 3-[(3aS,4S,7aS)-7a-methyl-1,5-dioxo-octahydro-1H-inden-4-yl]propanoate:CoA ligase (AMP-forming) (EC 6.2.1.41), encoded by lcl_NC_048265.1_prot_XP_034585717.1_137 or lcl_NC_048269.1_prot_XP_034605716.1_3494 or lcl_NC_048269.1_prot_XP_034605717.1_3495 or lcl_NC_048270.1_prot_XP_034568290.1_552. Evidence and GPR from Uniprot or BRENDA

MetaCyc:plastoquinol-9 biosynthesis I
- O2, oxygen + 3-(4-Hydroxyphenyl)pyruvate => CO2, carbon dioxide + Homogentisate in the chloroplast. 4-hydroxyphenylpyruvate:oxygen oxidoreductase (hydroxylating,decarboxylating); 1.13.11.27, encoded by AT1G06570.

Sesquiterpenoid and triterpenoid biosynthesis
- NAD+ + (2E,6E)-Farnesol => NADH + H+, proton + 2-trans,6-trans-Farnesal in the chloroplast. (2E,6E)-farnesol:NAD+ 1-oxidoreductase (EC 1.1.1.354), encoded by GRMZM5G836994_T01.CDS. Evidence and GPR from Uniprot or BRENDA

Flavonoid biosynthesis
- UDP-Glucose + Phloretin => Uridine diphosphate + H+, proton + Phlorizin in the chloroplast. UDP-alpha-D-glucose:phloretin 2'-O-D-glucosyltransferase (EC 2.4.1.357), encoded by GRMZM2G114354_T05.CDS or GRMZM2G114354_T01.CDS or GRMZM2G114354_T03.CDS or GRMZM2G114354_T02.CDS or GRMZM2G114354_T04.CDS. Evidence and GPR from Uniprot or BRENDA

MetaCyc:octaprenyl diphosphate biosynthesis
- 3 H+, proton + 5 [PR0101] Isopentenyl_diphosphate + [PR010301] trans_trans-Farnesyl_diphosphate => 5 Diphosphate, Pyrophosphate + all-trans-Octaprenyl diphosphate in the chloroplast. (2E,6E)-farnesyl-diphosphate:isopentenyl-diphosphate farnesyltranstransferase (adding 5 isopentenyl units) (EC 2.5.1.90), encoded by GRMZM2G112728_T05.CDS or GRMZM2G163809_T05.CDS or GRMZM2G112728_T03.CDS or GRMZM2G115077_T01.CDS or GRMZM2G112728_T01.CDS or GRMZM2G163809_T03.CDS or GRMZM2G163809_T06.CDS or GRMZM2G112728_T06.CDS or GRMZM2G112728_T04.CDS or GRMZM2G163809_T04.CDS or GRMZM2G112728_T02.CDS or GRMZM2G163809_T01.CDS or GRMZM2G163809_T02.CDS. Evidence and GPR from Uniprot or BRENDA

Styrene degradation
- 2 H+, proton + Fumarate + Acetoacetate => H2O, water + 4-Fumarylacetoacetate in the chloroplast. 4-fumarylacetoacetate fumarylhydrolase (EC 3.7.1.2), encoded by GRMZM2G177937_T02.CDS or GRMZM2G177937_T01.CDS or GRMZM2G177937_T03.CDS or GRMZM2G088305_T01.CDS or GRMZM2G029566_T02.CDS or GRMZM2G093359_T02.CDS or GRMZM2G029566_T01.CDS or GRMZM2G093359_T01.CDS or GRMZM2G029566_T03.CDS. Evidence and GPR from Uniprot or BRENDA
- H2O, water + H+, proton + Acrylamide => Ammonia + Acrylic acid in the chloroplast. AMID5 (EC 3.5.1.4), encoded by GRMZM2G022192_T01.CDS or GRMZM5G819320_T01.CDS or GRMZM2G022192_T03.CDS or GRMZM5G819320_T02.CDS or GRMZM2G022192_T02.CDS or GRMZM2G443495_T02.CDS or GRMZM2G053466_T07.CDS or GRMZM2G169087_T01.CDS or GRMZM2G117614_T01.CDS or GRMZM2G053466_T08.CDS or GRMZM2G117614_T04.CDS or GRMZM2G111309_T01.CDS or GRMZM2G053466_T04.CDS or GRMZM2G443495_T04.CDS or GRMZM2G443495_T05.CDS or GRMZM2G159542_T02.CDS or GRMZM2G117614_T03.CDS or GRMZM2G443495_T01.CDS or GRMZM2G053466_T03.CDS or GRMZM2G159542_T01.CDS or GRMZM2G053466_T01.CDS or GRMZM2G053466_T02.CDS or GRMZM2G103825_T01.CDS or GRMZM2G023023_T01.CDS or GRMZM2G053466_T06.CDS or GRMZM2G443495_T03.CDS or GRMZM2G117614_T02.CDS or GRMZM2G053466_T05.CDS. Evidence and GPR from Uniprot or BRENDA

MetaCyc:L-arginine degradation X (arginine monooxygenase pathway)
- H2O, water + H+, proton + 4-Guanidinobutanamide => Ammonia + 4-Guanidinobutanoate in the chloroplast. 4-guanidinobutanamide amidohydrolase (EC 3.5.1.4), encoded by GRMZM2G022192_T01.CDS or GRMZM5G819320_T01.CDS or GRMZM2G022192_T03.CDS or GRMZM5G819320_T02.CDS or GRMZM2G022192_T02.CDS or GRMZM2G443495_T02.CDS or GRMZM2G053466_T07.CDS or GRMZM2G169087_T01.CDS or GRMZM2G117614_T01.CDS or GRMZM2G053466_T08.CDS or GRMZM2G117614_T04.CDS or GRMZM2G111309_T01.CDS or GRMZM2G053466_T04.CDS or GRMZM2G443495_T04.CDS or GRMZM2G443495_T05.CDS or GRMZM2G159542_T02.CDS or GRMZM2G117614_T03.CDS or GRMZM2G443495_T01.CDS or GRMZM2G053466_T03.CDS or GRMZM2G159542_T01.CDS or GRMZM2G053466_T01.CDS or GRMZM2G053466_T02.CDS or GRMZM2G103825_T01.CDS or GRMZM2G023023_T01.CDS or GRMZM2G053466_T06.CDS or GRMZM2G443495_T03.CDS or GRMZM2G117614_T02.CDS or GRMZM2G053466_T05.CDS. Evidence and GPR from Uniprot or BRENDA

MetaCyc:indole-3-acetate biosynthesis II
- H2O, water + H+, proton + (Indol-3-yl)acetamide => Ammonia + Indole-3-acetate in the chloroplast. indole-3-acetamide amidohydrolase (EC 3.5.1.4), encoded by GRMZM2G022192_T01.CDS or GRMZM5G819320_T01.CDS or GRMZM2G022192_T03.CDS or GRMZM5G819320_T02.CDS or GRMZM2G022192_T02.CDS or GRMZM2G443495_T02.CDS or GRMZM2G053466_T07.CDS or GRMZM2G169087_T01.CDS or GRMZM2G117614_T01.CDS or GRMZM2G053466_T08.CDS or GRMZM2G117614_T04.CDS or GRMZM2G111309_T01.CDS or GRMZM2G053466_T04.CDS or GRMZM2G443495_T04.CDS or GRMZM2G443495_T05.CDS or GRMZM2G159542_T02.CDS or GRMZM2G117614_T03.CDS or GRMZM2G443495_T01.CDS or GRMZM2G053466_T03.CDS or GRMZM2G159542_T01.CDS or GRMZM2G053466_T01.CDS or GRMZM2G053466_T02.CDS or GRMZM2G103825_T01.CDS or GRMZM2G023023_T01.CDS or GRMZM2G053466_T06.CDS or GRMZM2G443495_T03.CDS or GRMZM2G117614_T02.CDS or GRMZM2G053466_T05.CDS. Evidence and GPR from Uniprot or BRENDA

MetaCyc:pyrimidine deoxyribonucleotides dephosphorylation
- H2O, water + H+, proton + dUTP => Diphosphate, Pyrophosphate + dUMP in the chloroplast. dUTP nucleotidohydrolase (EC 3.6.1.23), encoded by unknown gene. Evidence and GPR from Uniprot or BRENDA

MetaCyc:1D-myo-inositol hexakisphosphate biosynthesis III (Spirodela polyrrhiza)
- Adenosine 5-triphosphate + H+, proton + myo-Inositol => Adenosine 5-diphosphate + 1D-myo-Inositol 3-phosphate in the chloroplast. ATP:1D-myo-inositol 3-phosphotransferase; (EC 2.7.1.64), encoded by unknown gene. Evidence and GPR from Uniprot or BRENDA

MetaCyc:UDP-beta-L-arabinose biosynthesis I (from UDP-alpha-D-xylose)
- UDP-L-arabinose <=> UDP-D-xylose in the chloroplast. UDP-L-arabinose 4-epimerase (EC 5.1.3.5), encoded by Potri.016G020000 or Potri.011G156100 or Potri.001G459700 or Potri.006G022000. Evidence and GPR from Uniprot or BRENDA

MetaCyc:mannitol biosynthesis
- NADPH + 3 H+, proton + D-Mannose 6-phosphate => NADP+ + D-Mannitol 1-phosphate in the chloroplast. D-mannitol-1-phosphate:NADP+ 6-oxidoreductase (EC 1.1.1.224), encoded by Potri.014G144700 or Potri.009G125100. Evidence and GPR from Uniprot or BRENDA
- 2 H+, proton + D-Mannose 6-phosphate => D-Fructose 6-phosphate in the chloroplast. D-mannose-6-phosphate aldose-ketose-isomerase (EC 5.3.1.8), encoded by Potri.004G099100 or Potri.017G115500. Evidence and GPR from Uniprot or BRENDA

MetaCyc:UDP-alpha-D-galacturonate biosynthesis I (from UDP-D-glucuronate)
- UDP-glucuronate <=> UDP-D-galacturonate in the chloroplast. UDP-glucuronate 4-epimerase (EC 5.1.3.6), encoded by Potri.006G178500 or Potri.002G116800 or Potri.002G146500 or Potri.001G320000 or Potri.014G068400 or Potri.003G114600 or Potri.018G100400 or Potri.012G128200 or Potri.017G059100. Evidence and GPR from Uniprot or BRENDA

Steroid biosynthesis
- S-Adenosylmethionine + Zymosterol => Adenosylhomocysteine + H+, proton + Fecosterol in the chloroplast. S-adenosyl-L-methionine:zymosterol C-methyltransferase (EC 2.1.1.41), encoded by Potri.015G088400 or Potri.003G102400 or Potri.003G102600 or Potri.007G123500 or Potri.010G052100 or Potri.010G185000 or Potri.001G131400 or Potri.008G181800 or Potri.001G263700 or Potri.009G058600 or Potri.016G056001 or Potri.006G050500. Evidence and GPR from Uniprot or BRENDA
- NADPH + H+, proton + 5alpha-Cholesta-7,24-dien-3beta-ol => NADP+ + Lathosterol in the chloroplast. lanosterol D24-reductase (EC 1.3.1.72), encoded by Potri.008G084800 or Potri.010G170000. Evidence and GPR from Uniprot or BRENDA

MetaCyc:phosphatidylethanolamine biosynthesis II
- Adenosine 5-triphosphate + H+, proton + Ethanolamine => Adenosine 5-diphosphate + Ethanolamine phosphate in the chloroplast. ATP:ethanolamine O-phosphotransferase (EC 2.7.1.82), encoded by Potri.002G063700 or Potri.005G197500 or Potri.003G193000 or Potri.001G032000 or Potri.006G120700. Evidence and GPR from Uniprot or BRENDA

MetaCyc:pyrimidine ribonucleosides salvage I
- H2O, water + H+, proton + Cytidine => Ammonia + Uridine in the chloroplast. cytidine aminohydrolase (EC 3.5.4.5), encoded by Potri.006G150600 or Potri.018G066400. Evidence and GPR from Uniprot or BRENDA

MetaCyc:pyrimidine ribonucleosides salvage II
- H2O, water + H+, proton + Cytidine => Ammonia + Uridine in the chloroplast. cytidine aminohydrolase (EC 3.5.4.5), encoded by Potri.006G150600 or Potri.018G066400. Evidence and GPR from Uniprot or BRENDA

MetaCyc:UDP-alpha-D-xylose biosynthesis
- UDP-glucuronate => CO2, carbon dioxide + UDP-D-xylose in the chloroplast. UDP-D-glucuronate carboxy-lyase (UDP-D-xylose-forming) (EC 4.1.1.35), encoded by Potri.004G189900 or Potri.009G150600 or Potri.014G129200 or Potri.002G204400 or Potri.016G080500 or Potri.008G053100 or Potri.006G214000 or Potri.001G237200 or Potri.010G207200. Evidence and GPR from Uniprot or BRENDA

MetaCyc:urea degradation II
- H2O, water + 2 H+, proton + Urea => CO2, carbon dioxide + 2 Ammonia in the chloroplast. urea amidohydrolase (EC 3.5.1.5), encoded by Potri.008G177900. Evidence and GPR from Uniprot or BRENDA

MetaCyc:pseudouridine degradation
- Adenosine 5-triphosphate + H+, proton + Pseudouridine => Adenosine 5-diphosphate + Pseudouridine 5'-phosphate in the chloroplast. ATP:pseudouridine 5'-phosphotransferase (EC 2.7.1.83), encoded by Potri.004G151600 or Potri.004G152100. Evidence and GPR from Uniprot or BRENDA
- 2 H+, proton + Uracil + D-Ribose 5-phosphate <=> H2O, water + Pseudouridine 5'-phosphate in the chloroplast. uracil hydro-lyase (adding D-ribose 5-phosphate;pseudouridine-5'-phosphate-forming) (EC 4.2.1.70), encoded by Potri.013G154200 or Potri.009G048600 or Potri.002G014366 or Potri.005G199300 or Potri.002G014432 or Potri.005G247000 or Potri.001G254001. Evidence and GPR from Uniprot or BRENDA

MetaCyc:GDP-L-fucose biosynthesis II (from L-fucose)
- Adenosine 5-triphosphate + H+, proton + L-Fucose => Adenosine 5-diphosphate + L-Fucose 1-phosphate in the chloroplast. ATP:L-fucose 1-phosphotransferase (EC 2.7.1.52), encoded by Potri.002G174800 or Potri.014G101400. Evidence and GPR from Uniprot or BRENDA

MetaCyc:allantoin degradation to glyoxylate II
- H2O, water + H+, proton + (S)-Ureidoglycine => Ammonia + (S)-Ureidoglycolate in the chloroplast. ureidoglycine aminohydrolase; (EC 3.5.3.26), encoded by Potri.001G150800 or Potri.003G083600. Evidence and GPR from Uniprot or BRENDA
- H2O, water + 2 H+, proton + (S)-Ureidoglycolate => CO2, carbon dioxide + 2 Ammonia + Glyoxylate in the chloroplast. (S)-ureidoglycolate amidohydrolase (decarboxylating) (EC 3.5.1.116), encoded by Potri.010G076100. Evidence and GPR from Uniprot or BRENDA

MetaCyc:VTC2 cycle
- D-Mannose 1-phosphate + GDP-L-galactose => beta-L-Galactose 1-phosphate + GDP-mannose in the chloroplast. GDP-beta-L-galactose:hexose 1-phosphate guanylyltransferase (EC 2.7.7.69), encoded by Potri.001G355600 or Potri.011G087200 or Potri.017G126100. Evidence and GPR from Uniprot or BRENDA

MetaCyc:biotin biosynthesis from 8-amino-7-oxononanoate I
- S-Adenosylmethionine + 8-Amino-7-oxononanoate <=> S-Adenosyl-4-methylthio-2-oxobutanoate + 7,8-Diaminononanoate in the chloroplast. S-adenosyl-L-methionine:8-amino-7-oxononanoate aminotransferase (EC 2.6.1.62), encoded by Potri.006G170400 or Potri.018G095601. Evidence and GPR from Uniprot or BRENDA
- Adenosine 5-triphosphate + CO2, carbon dioxide + 7,8-Diaminononanoate => Adenosine 5-diphosphate + Orthophosphate + 2 H+, proton + Dethiobiotin in the chloroplast. 7,8-diaminononanoate:carbon-dioxide cyclo-ligase (EC 6.3.3.3), encoded by Potri.006G170400 or Potri.018G095601. Evidence and GPR from Uniprot or BRENDA

MetaCyc:UDP-alpha-D-galacturonate biosynthesis II (from D-galacturonate)
- Adenosine 5-triphosphate + H+, proton + D-Galacturonate => Adenosine 5-diphosphate + 1-Phospho-alpha-D-galacturonate in the chloroplast. ATP:D-galacturonate 1-phosphotransferase (EC 2.7.1.44), encoded by Potri.018G132300 or Potri.006G070500. Evidence and GPR from Uniprot or BRENDA

Polyketide sugar unit biosynthesis
- dTDP-4-oxo-6-deoxy-D-glucose => dTDP-4-dehydro-beta-L-rhamnose in the chloroplast. dTDP-4-dehydro-6-deoxy-alpha-D-glucose 3,5-epimerase; (EC 5.1.3.13), encoded by Potri.001G112000 or Potri.003G120000 or Potri.018G008800. Evidence and GPR from Uniprot or BRENDA
- NADPH + H+, proton + dTDP-4-dehydro-beta-L-rhamnose => NADP+ + dTDP-L-rhamnose in the chloroplast. dTDP-beta-L-rhamnose:NADP+ 4-oxidoreductase; (EC 1.1.1.133), encoded by Potri.001G112000 or Potri.003G120000 or Potri.018G008800. Evidence and GPR from Uniprot or BRENDA

MetaCyc:6-hydroxymethyl-dihydropterin diphosphate biosynthesis I
- H2O, water + 7,8-Dihydroneopterin 3'-triphosphate => Diphosphate, Pyrophosphate + 3 H+, proton + Dihydroneopterin phosphate in the chloroplast. 7,8-dihydroneopterin 3'-triphosphate diphosphohydrolase (EC 3.6.1.67), encoded by Potri.008G114300 or Potri.008G114400 or Potri.010G131700. Evidence and GPR from Uniprot or BRENDA
- 7,8-Dihydroneopterin => 6-(Hydroxymethyl)-7,8-dihydropterin + Glycolaldehyde in the chloroplast. 7,8-dihydroneopterin glycolaldehyde-lyase [6-(hydroxymethyl)-7,8-dihydropterin-forming] (EC 4.1.2.25), encoded by Potri.016G067200. Evidence and GPR from Uniprot or BRENDA

Steroid hormone biosynthesis
- NADP+ + Estradiol-17beta <=> NADPH + H+, proton + Estrone in the chloroplast. estradiol-17beta:NADP+ 17-oxidoreductase (EC 1.1.1.51, 1.1.1.62), encoded by Potri.005G136200 or Potri.019G114100 or Potri.014G185500 or Potri.T049500 or Potri.007G040900 or Potri.019G073200 or Potri.T163600 or Potri.016G048800 or Potri.012G101900 or Potri.013G100200 or Potri.016G048900 or Potri.015G099900 or Potri.015G100101 or Potri.015G100000 or Potri.T163700 or Potri.012G102000. Evidence and GPR from Uniprot or BRENDA

Phenylpropanoid biosynthesis
- H2O, water + Sinapine => Choline + Sinapate in the chloroplast. sinapoylcholine sinapohydrolase (EC 3.1.1.49), encoded by Potri.004G054300 or Potri.011G064100 or Potri.T102501 or Potri.005G053100 or Potri.004G054400 or Potri.T143700 or Potri.T143600 or Potri.015G089700. Evidence and GPR from Uniprot or BRENDA
- H2O, water + Coniferin => Glucose + Coniferyl alcohol in the chloroplast. coniferin beta-D-glucosidase (EC 3.2.1.126), no gene assigned. Evidence and GPR from Uniprot or BRENDA

Anthocyanin biosynthesis
- UDP-Glucose + Cyanidin => Uridine diphosphate + H+, proton + Cyanidin 3-O-glucoside in the chloroplast. UDP-glucose:anthocyanidin 3-O-D-glucosyltransferase (EC 2.4.1.115), encoded by Potri.006G007300 or Potri.016G017400 or Potri.016G017166 or Potri.007G030300 or Potri.007G030200 or Potri.019G090400 or Potri.013G143900 or Potri.018G096000 or Potri.006G007501 or Potri.014G041800 or Potri.007G029800 or Potri.006G179700 or Potri.006G007100 or Potri.013G118700 or Potri.006G007200 or Potri.007G030500 or Potri.006G007700 or Potri.006G171000 or Potri.007G030400 or Potri.014G026300 or Potri.009G133300 or Potri.009G078400. Evidence and GPR from Uniprot or BRENDA

MetaCyc:anthocyanidin modification (Arabidopsis)
- UDP-Glucose + Cyanidin => Uridine diphosphate + H+, proton + Cyanidin 3-O-glucoside in the chloroplast. UDP-glucose:anthocyanidin 3-O-D-glucosyltransferase (EC 2.4.1.115), encoded by Potri.006G007300 or Potri.016G017400 or Potri.016G017166 or Potri.007G030300 or Potri.007G030200 or Potri.019G090400 or Potri.013G143900 or Potri.018G096000 or Potri.006G007501 or Potri.014G041800 or Potri.007G029800 or Potri.006G179700 or Potri.006G007100 or Potri.013G118700 or Potri.006G007200 or Potri.007G030500 or Potri.006G007700 or Potri.006G171000 or Potri.007G030400 or Potri.014G026300 or Potri.009G133300 or Potri.009G078400. Evidence and GPR from Uniprot or BRENDA

MetaCyc:allantoin degradation to ureidoglycolate I (urea producing)
- H2O, water + (S)-Allantoin => Allantoate in the chloroplast. (S)-allantoin amidohydrolase (EC 3.5.2.5), encoded by Potri.004G041800 or Potri.011G051100. Evidence and GPR from Uniprot or BRENDA
- H2O, water + Allantoate => Urea + (S)-Ureidoglycolate in the chloroplast. allantoate amidinohydrolase (EC 3.5.3.4), no gene assigned. Evidence and GPR from Uniprot or BRENDA

MetaCyc:GDP-L-fucose biosynthesis I (from GDP-D-mannose)
- GDP-mannose => H2O, water + GDP-4-dehydro-6-deoxy-D-mannose in the chloroplast. GDP-alpha-D-mannose 4,6-hydro-lyase (GDP-4-dehydro-alpha-D-rhamnose-forming); (EC 4.2.1.47), encoded by Potri.005G116200 or Potri.007G013900. Evidence and GPR from Uniprot or BRENDA

MetaCyc:L-asparagine degradation I
- H2O, water + L-Asparagine => Ammonia + Aspartate in the chloroplast. L-asparagine amidohydrolase (EC 3.5.1.1, 3.5.1.38, 3.5.5.4), encoded by Potri.004G199600 or Potri.006G207700 or Potri.009G161001 or Potri.016G074200 or Potri.002G122900 or Potri.014G080600 or Potri.012G063400 or Potri.014G022900. Evidence and GPR from Uniprot or BRENDA

MetaCyc:guanine and guanosine salvage III
- Adenosine 5-triphosphate + H+, proton + Guanosine => Adenosine 5-diphosphate + GMP in the chloroplast. ATP:guanosine 5'-phosphotransferase (EC 2.7.1.73), no gene assigned. Evidence and GPR from Uniprot or BRENDA

MetaCyc:4-aminobutanoate degradation I
- H2O, water + NAD+ + Succinate semialdehyde => NADH + H+, proton + Succinate in the chloroplast. succinate-semialdehyde:NAD+ oxidoreductase (EC 1.2.1.16, 1.2.1.24), encoded by Potri.016G102000 or Potri.010G174000 or Potri.008G081900. Evidence and GPR from Uniprot or BRENDA
- alpha-Ketoglutarate, 2-Oxoglutarate + H+, proton + 4-Aminobutanoate <=> Glutamate + Succinate semialdehyde in the chloroplast. 4-aminobutanoate:2-oxoglutarate aminotransferase (EC 2.6.1.19), encoded by Potri.016G018500 or Potri.006G020900. Evidence and GPR from Uniprot or BRENDA

MetaCyc:4-aminobutanoate degradation IV
- H2O, water + NAD+ + Succinate semialdehyde => NADH + H+, proton + Succinate in the chloroplast. succinate-semialdehyde:NAD+ oxidoreductase (EC 1.2.1.16, 1.2.1.24), encoded by Potri.016G102000 or Potri.010G174000 or Potri.008G081900. Evidence and GPR from Uniprot or BRENDA

MetaCyc:pyruvate fermentation to (S)-lactate
- NAD+ + (S)-Lactate <=> NADH + Pyruvate + 2 H+, proton in the chloroplast. (S)-lactate:NAD+ oxidoreductase (EC 1.1.1.27), encoded by Potri.003G111200 or Potri.001G122400. Evidence and GPR from Uniprot or BRENDA

MetaCyc:S-methyl-5'-thioadenosine degradation I
- H2O, water + 5'-Methylthioadenosine => Adenine + 5-Methylthio-D-ribose in the chloroplast. methylthioadenosine methylthioribohydrolase (EC 3.2.2.16, 3.2.2.9), encoded by Potri.004G167200 or Potri.019G050200. Evidence and GPR from Uniprot or BRENDA
- Adenosine 5-triphosphate + H+, proton + 5-Methylthio-D-ribose => Adenosine 5-diphosphate + S-Methyl-5-thio-D-ribose 1-phosphate in the chloroplast. ATP:S5-methyl-5-thio-D-ribose 1-phosphotransferase (EC 2.7.1.100), encoded by Potri.009G094800 or Potri.001G299700. Evidence and GPR from Uniprot or BRENDA

MetaCyc:heme a biosynthesis
- H2O, water + 2 H+, proton + [PR010301] trans_trans-Farnesyl_diphosphate + Heme => Diphosphate, Pyrophosphate + Heme O in the chloroplast. (2E,6E)-farnesyl-diphosphate:protoheme IX farnesyltranstransferase (EC 2.5.1.141), encoded by Potri.002G216100. Evidence and GPR from Uniprot or BRENDA

Lipopolysaccharide biosynthesis
- H2O, water + UDP-3-O-(3-hydroxytetradecanoyl)-N-acetylglucosamine => Acetate + H+, proton + UDP-3-O-(3-hydroxytetradecanoyl)-D-glucosamine in the chloroplast. UDP-3-O-[(3R)-3-hydroxymyristoyl]-N-acetylglucosamine amidohydrolase (EC 3.5.1.108), encoded by Potri.010G106400 or Potri.T177300. Evidence and GPR from Uniprot or BRENDA

MetaCyc:fructose 2,6-bisphosphate biosynthesis
- Adenosine 5-triphosphate + H+, proton + D-Fructose 6-phosphate => Adenosine 5-diphosphate + beta-D-Fructose 2,6-bisphosphate in the chloroplast. ATP:D-fructose-6-phosphate 2-phosphotransferase (EC 2.7.1.105), encoded by Potri.014G145900 or Potri.005G037900 or Potri.001G279100 or Potri.009G073800. Evidence and GPR from Uniprot or BRENDA

MetaCyc:cyanide degradation
- Cysteine + Hydrogen cyanide <=> H+, proton + Hydrosulfide + 3-Cyano-L-alanine in the chloroplast. L-cysteine hydrogen-sulfide-lyase (adding HCN) (EC 4.4.1.9), encoded by Potri.002G160800 or Potri.014G086300. Evidence and GPR from Uniprot or BRENDA

MetaCyc:cyanide detoxification I
- Cysteine + Hydrogen cyanide <=> H+, proton + Hydrosulfide + 3-Cyano-L-alanine in the chloroplast. L-cysteine hydrogen-sulfide-lyase (adding HCN) (EC 4.4.1.9), encoded by Potri.002G160800 or Potri.014G086300. Evidence and GPR from Uniprot or BRENDA
- H2O, water + 3-Cyano-L-alanine => L-Asparagine in the chloroplast. L-asparagine hydro-lyase (3-cyanoalanine-forming) (EC 3.5.5.4, 4.2.1.65), encoded by Potri.004G199600 or Potri.006G207700 or Potri.009G161001 or Potri.016G074200. Evidence and GPR from Uniprot or BRENDA

MetaCyc:cinnamate esters biosynthesis
- UDP-Glucose + trans-Cinnamate => Uridine diphosphate + H+, proton + trans-Cinnamoyl beta-D-glucoside in the chloroplast. UDPglucose:trans-cinnamate beta-D-glucosyltransferase (EC 2.4.1.177), encoded by Potri.001G303400 or Potri.009G099100 or Potri.001G303801 or Potri.001G303500 or Potri.007G049600 or Potri.009G095500 or Potri.005G008100 or Potri.001G303700 or Potri.001G303000 or Potri.009G098966 or Potri.005G036100 or Potri.009G098400 or Potri.001G303600 or Potri.014G024900 or Potri.001G303200 or Potri.001G302300 or Potri.001G302400 or Potri.009G099032 or Potri.001G303300. Evidence and GPR from Uniprot or BRENDA

MetaCyc:D-mannose degradation I
- 2 H+, proton + D-Mannose 6-phosphate => D-Fructose 6-phosphate in the chloroplast. D-mannose-6-phosphate aldose-ketose-isomerase (EC 5.3.1.8), encoded by Potri.004G099100 or Potri.017G115500. Evidence and GPR from Uniprot or BRENDA

MetaCyc:coniferin metabolism
- H2O, water + Coniferin => Glucose + Coniferyl alcohol in the chloroplast. coniferin beta-D-glucosidase (EC 3.2.1.126), no gene assigned. Evidence and GPR from Uniprot or BRENDA

MetaCyc:glycerol degradation I
- Adenosine 5-triphosphate + Glycerol <=> Adenosine 5-diphosphate + H+, proton + sn-Glycerol 3-phosphate in the chloroplast. ATP:glycerol 3-phosphotransferase (EC 2.7.1.30), encoded by Potri.009G122300 or Potri.003G030900. Evidence and GPR from Uniprot or BRENDA

MetaCyc:UDP-beta-L-rhamnose biosynthesis
- UDP-Glucose + 2 H+, proton => H2O, water + UDP-4-dehydro-6-deoxy-D-glucose in the chloroplast. UDP-glucose 4,6-hydro-lyase (UDP-4-dehydro-6-deoxy-D-glucose-forming) (EC 4.2.1.76), encoded by Potri.001G383500 or Potri.011G103700 or Potri.006G272700. Evidence and GPR from Uniprot or BRENDA

MetaCyc:L-serine biosynthesis II
- Pyruvate + Serine + H+, proton <=> L-Alanine + Hydroxypyruvate in the chloroplast. L-serine:pyruvate aminotransferase (EC 2.6.1.51), encoded by Potri.001G253300 or Potri.009G047700. Evidence and GPR from Uniprot or BRENDA

MetaCyc:UDP-alpha-D-glucuronate biosynthesis (from myo-inositol)
- Adenosine 5-triphosphate + H+, proton + D-Glucuronate => Adenosine 5-diphosphate + D-Glucuronate 1-phosphate in the chloroplast. ATP:D-glucuronate 1-phosphotransferase (EC 2.7.1.43), encoded by Potri.001G343400. Evidence and GPR from Uniprot or BRENDA

MetaCyc:trehalose biosynthesis I
- UDP-Glucose + D-Glucose 6-phosphate => Uridine diphosphate + H+, proton + alpha,alpha'-Trehalose 6-phosphate in the chloroplast. UDP-glucose:D-glucose-6-phosphate 1-alpha-D-glucosyltransferase (EC 2.4.1.15), encoded by Potri.001G139500 or Potri.006G175500 or Potri.015G074000 or Potri.010G104500 or Potri.018G097700 or Potri.008G136500 or Potri.012G078500 or Potri.011G070900 or Potri.003G094500 or Potri.004G061500 or Potri.001G383600 or Potri.011G103900 or Potri.004G064600. Evidence and GPR from Uniprot or BRENDA

MetaCyc:glycine biosynthesis
- L-Threonine <=> Glycine + Acetaldehyde in the chloroplast. L-threonine acetaldehyde-lyase (glycine-forming) (EC 4.1.2.48, 4.1.2.5), encoded by Potri.013G046400 or Potri.019G018500. Evidence and GPR from Uniprot or BRENDA

MetaCyc:UDP-alpha-D-glucuronate biosynthesis (from UDP-glucose)
- H2O, water + 2 NAD+ + UDP-Glucose => 2 NADH + UDP-glucuronate in the chloroplast. UDP-glucose:NAD+ 6-oxidoreductase (EC 1.1.1.22), encoded by Potri.008G094300 or Potri.010G159800 or Potri.017G092000 or Potri.004G118600. Evidence and GPR from Uniprot or BRENDA

MetaCyc:sphingolipid biosynthesis (plants)
- Adenosine 5-triphosphate + H+, proton + Sphinganine => Adenosine 5-diphosphate + Sphinganine 1-phosphate in the chloroplast. ATP:sphinganine 1-phosphotransferase (EC 2.7.1.91), encoded by Potri.010G255600 or Potri.011G043500 or Potri.008G002100. Evidence and GPR from Uniprot or BRENDA

Sphingolipid metabolism
- Adenosine 5-triphosphate + H+, proton + Sphinganine => Adenosine 5-diphosphate + Sphinganine 1-phosphate in the chloroplast. ATP:sphinganine 1-phosphotransferase (EC 2.7.1.91), encoded by Potri.010G255600 or Potri.011G043500 or Potri.008G002100. Evidence and GPR from Uniprot or BRENDA
- Sphinganine 1-phosphate => Hexadecanal + Ethanolamine phosphate in the chloroplast. sphinganine-1-phosphate pamlmitaldehyde-lyase (EC 4.1.2.27), encoded by Potri.003G168801 or Potri.001G059000. Evidence and GPR from Uniprot or BRENDA